One subsystem of NL_bin_18_pep (JianfengLiu1/Biohydrogen_GEMs_iMeta), a genome-scale metabolic model of an organism or community that the file does not name: 3 reactions.
The model file names no subsystems; reactions are grouped by the subsystem or pathway that their identifiers have in BiGG, VMH, KEGG or MetaCyc, so a group may be only a fragment of its pathway.

- ATP + 9 CoA + 7 FAD + 8 H2O + 8 NAD+ + Octadecenoate (n-C18:1) → 9 Acetyl-CoA + AMP + 7 FADH2 + 8 H+ + 8 NADH + Diphosphate in the cytosol. FAO10, no gene assigned. MetaNetX MNXR99246.
- 3 H+ + Malonyl CoA + 2 NADPH + Octanoate (n-C8:0) → CO2 + CoA + Decanoate (n-C10:0) + H2O + 2 NADP+ in the cytosol. Fatty acid synthase  n C100 (EC 2.3.1.85), no gene assigned. MetaNetX MNXR99382.
- Decanoate (n-C10:0) + 3 H+ + Malonyl CoA + 2 NADPH → CO2 + CoA + Dodecanoate (n-C12:0) + H2O + 2 NADP+ in the cytosol. Fatty acid synthase  n C120 (EC 2.3.1.85), no gene assigned. MetaNetX MNXR99386.

Subsystem: Fatty Acid Metabolism